# De Novo Triacylglycerol Biosynthesis TG(21:0/8:0/i-21:0) (SMP0102292, PW103332)

Organism: Mus musculus
Category: Metabolic
Propagated by homology from PW036417

## Description
A triglyceride (TG, triacylglycerol, TAG, or triacylglyceride) is an ester derived from glycerol and three fatty acids. Triglycerides are the main constituents of body fat in humans and other animals, as well as vegetable fat. They are also present in the blood to enable the bidirectional transference of adipose fat and blood glucose from the liver, and are a major component of human skin oils (Wikipedia). De novo biosynthesis of triglycerides is also known as the phosphatidic acid pathway, and it is mainly associated with the liver and adipose tissue. All membrane-localized enzymes are coloured dark green in the image. First, dihydroxyacetone phosphate (or glycerone phosphate) from glycolysis is used by the cytosolic enzyme glycerol-3-phosphate dehydrogenase [NAD(+)] to synthesize sn-glycerol 3-phosphate. Second, the mitochondrial outer membrane enzyme glycerol-3-phosphate acyltransferase esterifies an acyl-group to the sn-1 position of sn-glycerol 3-phosphate to form 1-acyl-sn-glycerol 3-phosphate (lysophosphatidic acid or LPA). The next three steps are localized to the endoplasmic reticulum membrane. The enzyme 1-acyl-sn-glycerol-3-phosphate acyltransferase converts LPA into phosphatidic acid (1,2-diacyl-sn-glycerol 3-phosphate) by esterifying an acyl-group to the sn-2 position of the glycerol backbone. Next, magnesium-dependent phosphatidate phosphatase catalyzes the conversion of phosphatidic acid into diacylglycerol. Last, the enzyme diacylglycerol O-acyltransferase synthesizes triacylglycerol from diacylglycerol and a fatty acyl-CoA.

## Steps
1. NADH + Dihydroxyacetone phosphate + Hydrogen Ion => NAD + Glycerol 3-phosphate; catalysed by Glycerol-3-phosphate dehydrogenase [NAD(+)], cytoplasmic (Gpd1)
2. Heneicosanoyl-CoA + Glycerol 3-phosphate => Coenzyme A + LPA(21:0/0:0); catalysed by Glycerol-3-phosphate acyltransferase 1, mitochondrial (Gpam)
3. Transport: LPA(21:0/0:0) [Mitochondrial Outer Membrane] => LPA(21:0/0:0) [Endoplasmic Reticulum Membrane]
4. LPA(21:0/0:0) + Octanoyl-CoA => Coenzyme A + PA(21:0/8:0); catalysed by 1-acyl-sn-glycerol-3-phosphate acyltransferase beta (Agpat2)
5. Water + PA(21:0/8:0) => DG(21:0/8:0/0:0) + Phosphate; catalysed by Phosphatidate phosphatase LPIN1 (Lpin1)
6. DG(21:0/8:0/0:0) + Isoheneicosanoyl-CoA => Coenzyme A + TG(21:0/8:0/i-21:0); catalysed by Diacylglycerol O-acyltransferase 1 (Dgat1)

## Linked pathways
Glycolysis via Dihydroxyacetone phosphate

## Proteins
Diacylglycerol O-acyltransferase 1 (Dgat1, Q9Z2A7); Glycerol-3-phosphate acyltransferase 1, mitochondrial (Gpam, Q61586); Phosphatidate phosphatase LPIN1 (Lpin1, Q91ZP3); 1-acyl-sn-glycerol-3-phosphate acyltransferase beta (Agpat2, Q8K3K7); Glycerol-3-phosphate dehydrogenase [NAD(+)], cytoplasmic (Gpd1, P13707)

## Metabolites
Coenzyme A; DG(21:0/8:0/0:0); Dihydroxyacetone phosphate; Glycerol 3-phosphate; Heneicosanoyl-CoA; Hydrogen Ion; Isoheneicosanoyl-CoA; LPA(21:0/0:0); NAD; NADH; Octanoyl-CoA; PA(21:0/8:0); Phosphate; TG(21:0/8:0/i-21:0); Water

## References
PMID 8944226